One subsystem of EMBL GEMs Stenotrophomonas rhizophila QL P4, a genome-scale metabolic model of Stenotrophomonas rhizophila QL P4: 3 reactions and 1 gene.
The model file names no subsystems; reactions are grouped by the subsystem or pathway that their identifiers have in BiGG, VMH, KEGG or MetaCyc, so a group may be only a fragment of its pathway.

1. Dihydroneopterin aldolase
   Dihydroneopterin -> Glycolaldehyde + 2 Amino 4 hydroxy 6 hydroxymethyl 7 8 dihydropteridine  (cytosol)

2. Dihydropteroate synthase
   4-Aminobenzoate + 2 Amino 4 hydroxy 6 hydroxymethyl 7 8 dihydropteridine -> Dihydropteroate + H2O  (cytosol)
   Genes: WP_068850881.1

3. PABB, EC 2.6.1.85
   Chorismate + Ammonium -> 4-amino-4-deoxychorismate + H2O  (cytosol)

Subsystem: Folate biosynthesis